Path2Models BMID000000141926: Biosynthesis of ansamycins
Organism: Mycobacterium sp. (strain KMS)
1 reaction and 1 gene.
The model assigns no subsystems; reactions are grouped by the KEGG pathway of their KEGG reaction, so a group may be only a fragment of its pathway. Arrows are two-way because the pipeline did not curate directions.

- sedoheptulose 7-phosphate(2-) + 1-deoxy-1-imino-D-erythrose 4-phosphate <=> 3-amino-3-deoxy-D-fructose 6-phosphate + D-ribose 5-phosphate in the intracellular. sedoheptulose-7-phosphate:D-glyceraldehyde-3-phosphate glycolaldehydetransferase (EC 2.2.1.-, 2.2.1.1), encoded by Mkms_2460.